One subsystem of output_orthofinder_from_CFT073 (PaulineGHG/aucomana), a genome-scale metabolic model of an organism or community that the file does not name: 3 reactions and 3 genes.

1. GTP cyclohydrolase I
   GTP + H2O -> H+ + formate + 7,8-dihydroneopterin 3'-triphosphate  (cytosol)
   Genes: EC042_2386

2. Dihydroneopterin aldolase
   D-erythro-7,8-dihydroneopterin -> 6-(hydroxymethyl)-7,8-dihydropterin + glycolaldehyde  (cytosol)
   Genes: EC042_3352

3. 2-amino-4-hydroxy-6- hydroxymethyldihydropteridine pyrophosphokinase
   6-(hydroxymethyl)-7,8-dihydropterin + ATP -> H+ + (7,8-dihydropterin-6-yl)methyl diphosphate + AMP  (cytosol)
   Genes: EC042_0142

Subsystem: 6-hydroxymethyl-dihydropterin diphosphate biosynthesis I